One carbon pool by folate - Leptolyngbya sp. 15MV
KEGG pathway lepv00670
Organism: Leptolyngbya sp. 15MV (Prokaryotes > Bacteria > Cyanobacteriota > Leptolyngbya)
The steps and any description are KEGG's general ones. This genome's genes are matched to them by orthology.
Only part of this genome's gene assignments is listed here.
Class: Metabolism > Metabolism of cofactors and vitamins

## C1-unit interconversion, prokaryotes (module M00140, partly present)
Step 1: Tetrahydrofolate <=> 5,10-Methylenetetrahydrofolate. 5,10-Methylenetetrahydrofolate + Glycine + H2O <=> Tetrahydrofolate + L-Serine (R00945, EC 2.1.2.1). Catalysed by glycine hydroxymethyltransferase: J4558_04540.
Step 2: 5,10-Methylenetetrahydrofolate <=> 5,10-Methenyltetrahydrofolate. 5,10-Methylenetetrahydrofolate + NADP+ <=> 5,10-Methenyltetrahydrofolate + NADPH (R01220, EC 1.5.1.5). Catalysed by methylenetetrahydrofolate dehydrogenase (NADP+) / methenyltetrahydrofolate cyclohydrolase: folD (J4558_18415).
Step 3: 5,10-Methenyltetrahydrofolate <=> 10-Formyltetrahydrofolate. 5,10-Methenyltetrahydrofolate + H2O <=> 10-Formyltetrahydrofolate + H+ (R01655, EC 3.5.4.9). Catalysed by methylenetetrahydrofolate dehydrogenase (NADP+) / methenyltetrahydrofolate cyclohydrolase: folD.
Step 4: 10-Formyltetrahydrofolate <=> Tetrahydrofolate. Reaction R00943.

## Further reactions
* L-Methionine => S-Adenosyl-L-methionine. Orthophosphate + Diphosphate + S-Adenosyl-L-methionine <=> ATP + L-Methionine + H2O (R00177, EC 2.5.1.6). Catalysed by S-adenosylmethionine synthetase: metK (J4558_10230), metK (J4558_25320).
* 5,10-Methylenetetrahydrofolate <=> Tetrahydrofolate. 5,10-Methylenetetrahydrofolate + dUMP + NADPH + H+ <=> Tetrahydrofolate + dTMP + NADP+ (R06613, EC 2.1.1.148). Catalysed by thymidylate synthase (FAD): thyX (J4558_15550), thyX (J4558_19195).
* 5,10-Methenyltetrahydrofolate => Tetrahydrofolate. 5'-Phosphoribosylglycinamide + 5,10-Methenyltetrahydrofolate + H2O <=> 5'-Phosphoribosyl-N-formylglycinamide + Tetrahydrofolate (R04326, EC 2.1.2.2). Catalysed by phosphoribosylglycinamide formyltransferase 1: purN (J4558_22195).
* 10-Formyltetrahydrofolate <=> Tetrahydrofolate. 10-Formyltetrahydrofolate + 5'-Phosphoribosylglycinamide <=> Tetrahydrofolate + 5'-Phosphoribosyl-N-formylglycinamide (R04325, EC 2.1.2.2). Catalysed by phosphoribosylglycinamide formyltransferase 1: purN.
* 10-Formyltetrahydrofolate <=> Tetrahydrofolate. 10-Formyltetrahydrofolate + 1-(5'-Phosphoribosyl)-5-amino-4-imidazolecarboxamide <=> Tetrahydrofolate + 1-(5'-Phosphoribosyl)-5-formamido-4-imidazolecarboxamide (R04560, EC 2.1.2.3). Catalysed by phosphoribosylaminoimidazolecarboxamide formyltransferase / IMP cyclohydrolase: purH (J4558_15575).

## Other genes on the map
* gcvPA (J4558_12420): glycine cleavage system P protein (glycine dehydrogenase) subunit 1 [K00282; EC 1.4.4.2]
* lpdA (J4558_11365): dihydrolipoyl dehydrogenase [K00382; EC 1.8.1.4]
* gcvH (J4558_12425): glycine cleavage system H protein [K02437]
* gcvH (J4558_20760): glycine cleavage system H protein [K02437]
